Glycolysis / Gluconeogenesis in Secundilactobacillus malefermentans DSM 5705 = KCTC 3548
Subsystem of Lactobacillus malefermentans DSM 5705 = KCTC 3548 (Tjmoutinho/Lactobacillus), a genome-scale metabolic model of Secundilactobacillus malefermentans DSM 5705 = KCTC 3548. It holds 18 reactions and 27 genes.
The model file names no subsystems; reactions are grouped by the subsystem or pathway that their identifiers have in BiGG, VMH, KEGG or MetaCyc, so a group may be only a fragment of its pathway.

reaction | equation | compartment | EC | gene rule | PMID
rxn00519_c: ITP:oxaloacetate carboxy-lyase (adding ITP; phosphoenolpyruvate-forming) | Oxaloacetate + ITP <=> CO2 + Phosphoenolpyruvate + IDP | cytosol | 4.1.1.32 | 1122149_._3_._peg_._1308 | -
rxn00148_c: ATP:pyruvate 2-O-phosphotransferase | ATP + Pyruvate <=> ADP + Phosphoenolpyruvate + H+ | cytosol | 2.7.1.40 | 1122149_._3_._peg_._1732 | -
rxn00459_c: 2-phospho-D-glycerate hydro-lyase (phosphoenolpyruvate-forming) | 2-Phospho-D-glycerate <=> H2O + Phosphoenolpyruvate | cytosol | 4.2.1.11 | 1122149_._3_._peg_._1499 or 1122149_._3_._peg_._423 | -
rxn00781_c: D-Glyceraldehyde-3-phosphate:NAD+ oxidoreductase(phosphorylating) | NAD + Phosphate + Glyceraldehyde3-phosphate <=> NADH + H+ + 1,3-Bisphospho-D-glycerate | cytosol | 1.2.1.12, 1.2.1.59 | 1122149_._3_._peg_._1254 or 1122149_._3_._peg_._426 | -
rxn01100_c: ATP:3-phospho-D-glycerate 1-phosphotransferase | ATP + 3-Phosphoglycerate <=> ADP + 1,3-Bisphospho-D-glycerate | cytosol | 2.7.2.3 | 1122149_._3_._peg_._425 | -
rxn00305_c: GTP:oxaloacetate carboxy-lyase (adding GTP;phosphoenolpyruvate-forming) | Oxaloacetate + GTP => CO2 + GDP + Phosphoenolpyruvate | cytosol | 4.1.1.32 | 1122149_._3_._peg_._1308 | -
rxn00499_c: (S)-Lactate:NAD+ oxidoreductase | NAD + L-Lactate <=> NADH + Pyruvate + H+ | cytosol | 1.1.1.27 | (1122149_._3_._peg_._1667 or 1122149_._3_._peg_._1895 or 1122149_._3_._peg_._1896 or 1122149_._3_._peg_._844) or (1122149_._3_._peg_._1667 or 1122149_._3_._peg_._1895 or 1122149_._3_._peg_._1896 or 1122149_._3_._peg_._844) | -
rxn00011_c: pyruvate:thiamin diphosphate acetaldehydetransferase (decarboxylating) | Pyruvate + TPP + H+ => CO2 + 2-Hydroxyethyl-ThPP | cytosol | 1.2.4.1, 2.2.1.6, 4.1.1.1 | 1122149_._3_._peg_._659 and 1122149_._3_._peg_._660 | -
rxn02342_c: 2-(alpha-Hydroxyethyl)thiamine diphosphate:lipoamide | Lipoamide + 2-Hydroxyethyl-ThPP <=> TPP + S-Acetyldihydrolipoamide | cytosol | 1.2.4.1 | 1122149_._3_._peg_._659 and 1122149_._3_._peg_._660 | -
rxn01871_c: acetyl-CoA:enzyme N6-(dihydrolipoyl)lysine S-acetyltransferase | Acetyl-CoA + Dihydrolipoamide <=> CoA + S-Acetyldihydrolipoamide | cytosol | 2.3.1.12 | 1122149_._3_._peg_._658 | -
rxn00747_c: D-glyceraldehyde-3-phosphate aldose-ketose-isomerase | Glyceraldehyde3-phosphate <=> Glycerone-phosphate | cytosol | 5.3.1.1 | 1122149_._3_._peg_._424 | -
rxn01106_c: 2-Phospho-D-glycerate 2,3-phosphomutase | 2-Phospho-D-glycerate <=> 3-Phosphoglycerate | cytosol | 5.4.2.1, 5.4.2.11, 5.4.2.12 | 1122149_._3_._peg_._1543 or 1122149_._3_._peg_._297 | -
rxn00543_c: Ethanol:NAD+ oxidoreductase | NAD + Ethanol <=> NADH + H+ + Acetaldehyde | cytosol | 1.1.1.1, 1.1.1.71 | (1122149_._3_._peg_._1413 or 1122149_._3_._peg_._307 or 1122149_._3_._peg_._511 or 1122149_._3_._peg_._520 or 1122149_._3_._peg_._802) or (1122149_._3_._peg_._1413 or 1122149_._3_._peg_._307 or 1122149_._3_._peg_._511 or 1122149_._3_._peg_._520 or 1122149_._3_._peg_._802) | -
rxn00704_c: alpha-D-Glucose 1-phosphate 1,6-phosphomutase | Glucose-1-phosphate <=> D-glucose-6-phosphate | cytosol | 5.4.2.2, 5.4.2.5 | 1122149_._3_._peg_._955 or 1122149_._3_._peg_._566 | -
rxn01977_c: alpha-D-Glucose 6-phosphate ketol-isomerase | D-glucose-6-phosphate <=> beta-D-Glucose 6-phosphate | cytosol | 5.1.3.15, 5.3.1.9 | 1122149_._3_._peg_._1064 | -
rxn02380_c: beta-D-Glucose 6-phosphate ketol-isomerase | beta-D-Glucose 6-phosphate <=> D-fructose-6-phosphate | cytosol | 5.3.1.9 | 1122149_._3_._peg_._1064 | -
rxn01169_c: ATP:beta-D-glucose 6-phosphotransferase | ATP + beta-D-Glucose <=> ADP + H+ + beta-D-Glucose 6-phosphate | cytosol | 2.7.1.1, 2.7.1.2 | 1122149_._3_._peg_._1275 | -
rxn01171_c: D-glucose 1-epimerase | D-Glucose <=> beta-D-Glucose | cytosol | 5.1.3.3 | 1122149_._3_._peg_._565 | -

Genes: 1122149_._3_._peg_._659, 1122149_._3_._peg_._660, 1122149_._3_._peg_._1308, 1122149_._3_._peg_._1732, 1122149_._3_._peg_._1254, 1122149_._3_._peg_._426, 1122149_._3_._peg_._1064, 1122149_._3_._peg_._1667, 1122149_._3_._peg_._1895, 1122149_._3_._peg_._1896, 1122149_._3_._peg_._844, 1122149_._3_._peg_._424, 1122149_._3_._peg_._658, 1122149_._3_._peg_._1275, 1122149_._3_._peg_._425, 1122149_._3_._peg_._1543, 1122149_._3_._peg_._297, 1122149_._3_._peg_._1413, 1122149_._3_._peg_._307, 1122149_._3_._peg_._511, 1122149_._3_._peg_._520, 1122149_._3_._peg_._802, 1122149_._3_._peg_._1499, 1122149_._3_._peg_._423, 1122149_._3_._peg_._955, 1122149_._3_._peg_._566, 1122149_._3_._peg_._565